Cholesterol metabolism in Escherichia coli P0305260 2
Subsystem of AGORA2 Escherichia coli P0305260 2, a genome-scale metabolic model of Escherichia coli P0305260 2, version 2.01. It holds 4 reactions and 3 genes.

reaction | equation | compartment | EC | gene rule | PMID
Dimethylallyltranstransferase | Dimethylallyl diphosphate + Isopentenyl diphosphate -> Geranyl diphosphate + Diphosphate | cytosol | 2.5.1.1 | ECP03052602_RS03105 and ECP03052602_RS18020 and unknown genes | -
Geranyltranstransferase | Geranyl diphosphate + Isopentenyl diphosphate -> Farnesyl diphosphate + Diphosphate | cytosol | 2.5.1.10 | ECP03052602_RS03105 and unknown gene and ECP03052602_RS18020 and unknown gene | -
Farnesyltranstransferase | Farnesyl diphosphate + Isopentenyl diphosphate -> 2-trans,6-trans,10-trans-geranylgeranyl diphosphate(3-) + Diphosphate | cytosol | 2.5.1.29 | ECP03052602_RS18020 | -
Farnesyltranstransferase (Trans, Trans, Cis-Geranylgeranyl Diphosphate-Generating) | Farnesyl diphosphate + Isopentenyl diphosphate -> Diphosphate + trans,trans,cis-Geranylgeranyl diphosphate | cytosol | 2.5.1.- | ECP03052602_RS01345 | -